I48 (AGStecher/OMM12-Resource): L-leucine degradation I
Organism: Bacteroides caecimuris
7 reactions and 5 genes.

1. L-Leucine:2-oxoglutarate aminotransferase, EC 2.6.1.42
   2-Oxoglutarate + L-Leucine <-> L-Glutamate + 4MOP  (cytosol)
   Genes: QQR18763_1
   KEGG R01090; MetaNetX MNXR96229

2. L-Valine:2-oxoglutarate aminotransferase, EC 2.6.1.42
   2-Oxoglutarate + L-Valine <-> L-Glutamate + 3-Methyl-2-oxobutanoate  (cytosol)
   Genes: QQR18763_1
   KEGG R01214; MetaNetX MNXR96230

3. L-Isoleucine:2-oxoglutarate aminotransferase, EC 2.6.1.42
   2-Oxoglutarate + L-Isoleucine <-> L-Glutamate + 3MOP  (cytosol)
   Genes: QQR18763_1
   KEGG R02199; MetaNetX MNXR96228

4. (S)-3-methyl-2-oxopentanoate:NAD+ 2-oxidoreductase (CoA-methylbutanoylating), EC 1.2.1.25
   NAD + CoA + 3MOP -> CO2 + NADH + 2-Methylbutyryl-CoA  (cytosol)
   Genes: QQR15812_1
   MetaNetX MNXR102174

5. 3-methyl-2-oxobutanoate:NAD+ oxidoreductase (CoA-mehtylpropanoylating), EC 1.2.1.25
   NAD + CoA + 3-Methyl-2-oxobutanoate -> CO2 + NADH + Isobutyryl-CoA  (cytosol)
   Genes: QQR15812_1
   KEGG R01210; MetaNetX MNXR102173

6. 4-methyl-2-oxopentanoate:NAD+ oxidoreductase (CoA-mehtylpropanoylating), EC 1.2.1.25
   NAD + CoA + 4MOP -> CO2 + NADH + Isovaleryl-CoA  (cytosol)
   Genes: QQR15812_1
   KEGG R01651; MetaNetX MNXR102172

7. 3-Methylcrotonoyl-CoA:carbon-dioxide ligase (ADP-forming), EC 6.4.1.4
   ATP + H2CO3 + Dimethylacryloyl-CoA -> H+ + ADP + Phosphate + 3-Methylglutaconyl-CoA  (cytosol)
   Genes: (QQR16733_1 or QQR16832_1) and QQR16735_1
   KEGG R04138; MetaNetX MNXR101411

Genes: QQR18763_1, QQR15812_1, QQR16733_1, QQR16832_1, QQR16735_1